Glycolysis / Gluconeogenesis in Blattabacterium sp. subsp. Periplaneta americana (strain BPLAN)
Subsystem of Path2Models BMID000000140631, a genome-scale metabolic model of Blattabacterium sp. subsp. Periplaneta americana (strain BPLAN). It holds 19 reactions and 19 genes.
The model assigns no subsystems; reactions are grouped by the KEGG pathway of their KEGG reaction, so a group may be only a fragment of its pathway. Arrows are two-way because the pipeline did not curate directions.

1. D-fructose-1,6-bisphosphate D-glyceraldehyde-3-phosphate-lyase (glycerone-phosphate-forming), EC 4.1.2.13
   D-fructofuranose 1,6-bisphosphate(4-) <=> D-glyceraldehyde 3-phosphate + glycerone phosphate  (intracellular)
   Genes: BPLAN_163

2. D-glyceraldehyde-3-phosphate:NAD+ oxidoreductase (phosphorylating), EC 1.2.1.12, 1.2.1.13, 1.2.1.59
   H(+) + NADH(2-) + 3-phosphonato-D-glyceroyl phosphate(4-) <=> D-glyceraldehyde 3-phosphate + NAD(+) + phosphate  (intracellular)
   Genes: BPLAN_590

3. D-glyceraldehyde-3-phosphate aldose-ketose-isomerase, EC 5.3.1.1
   glycerone phosphate <=> D-glyceraldehyde 3-phosphate  (intracellular)
   Genes: BPLAN_531

4. D-glyceraldehyde-3-phosphate:NADP+ oxidoreductase (phosphorylating), EC 1.2.1.13, 1.2.1.59
   H(+) + 3-phosphonato-D-glyceroyl phosphate(4-) + NADPH <=> NADP(+) + D-glyceraldehyde 3-phosphate + phosphate  (intracellular)
   Genes: BPLAN_590

5. enzyme N6-(dihydrolipoyl)lysine:NAD+ oxidoreductase, EC 1.8.1.4
   H(+) + NADH(2-) + Enzyme N6-(lipoyl)lysine <=> dihydrolipoylprotein + NAD(+)  (intracellular)
   Genes: BPLAN_421 or BPLAN_486 or BPLAN_005 or BPLAN_044 or BPLAN_045 or BPLAN_194 or BPLAN_536 or BPLAN_537

6. acetyl-CoA:enzyme N6-(dihydrolipoyl)lysine S-acetyltransferase, EC 2.3.1.12
   dihydrolipoylprotein + acetyl-CoA(4-) <=> CoA + [Dihydrolipoyllysine-residue acetyltransferase] S-acetyldihydrolipoyllysine  (intracellular)
   Genes: BPLAN_537 or BPLAN_194 or BPLAN_421 or BPLAN_486 or BPLAN_536

7. R03270, EC 1.2.4.1
   H(+) + [Dihydrolipoyllysine-residue acetyltransferase] S-acetyldihydrolipoyllysine + Thiamine diphosphate <=> 2-Hydroxyethyl-ThPP + Enzyme N6-(lipoyl)lysine  (intracellular)
   Genes: BPLAN_194 or BPLAN_536 or BPLAN_421 or BPLAN_486 or BPLAN_537

8. pyruvate:thiamin diphosphate acetaldehydetransferase (decarboxylating), EC 1.2.4.1, 2.2.1.6, 4.1.1.1
   H(+) + H(+) + pyruvate + Thiamine diphosphate <=> CO(2) + 2-Hydroxyethyl-ThPP  (intracellular)
   Genes: BPLAN_194 or BPLAN_536 or BPLAN_084 or BPLAN_085 or BPLAN_421 or BPLAN_486 or BPLAN_537

9. ATP:oxaloacetate carboxy-lyase (transphosphorylating;phosphoenolpyruvate-forming), EC 4.1.1.49
   CO(2) + ADP + phosphoenolpyruvate <=> ATP + oxaloacetate  (intracellular)
   Genes: BPLAN_557

10. GTP:oxaloacetate carboxy-lyase (adding GTP;phosphoenolpyruvate-forming), EC 4.1.1.32
   H(+) + oxaloacetate + GTP <=> CO(2) + GDP(2-) + phosphoenolpyruvate  (intracellular)
   Genes: BPLAN_557

11. pyruvate:ferredoxin 2-oxidoreductase (CoA-acetylating), EC 1.2.7.-, 1.2.7.1
   H(+) + CO(2) + reduced ferredoxin + acetyl-CoA(4-) <=> CoA + oxidized ferredoxin + pyruvate  (intracellular)
   Genes: BPLAN_194 or BPLAN_421 or BPLAN_486 or BPLAN_536 or BPLAN_537

12. ATP:pyruvate 2-O-phosphotransferase, EC 2.7.1.40
   pyruvate + ATP <=> H(+) + ADP + phosphoenolpyruvate  (intracellular)
   Genes: BPLAN_187

13. 2-phospho-D-glycerate hydro-lyase (phosphoenolpyruvate-forming), EC 4.2.1.11
   H2O + phosphoenolpyruvate <=> 2-phospho-D-glycerate  (intracellular)
   Genes: BPLAN_372

14. 2-Phospho-D-glycerate 2,3-phosphomutase, EC 5.4.2.1, 5.4.2.4
   3-phospho-D-glycerate <=> 2-phospho-D-glycerate  (intracellular)
   Genes: BPLAN_405

15. ITP:oxaloacetate carboxy-lyase (adding ITP; phosphoenolpyruvate-forming), EC 4.1.1.32, 4.1.1.49
   H(+) + CO(2) + phosphoenolpyruvate + IDP <=> ITP(3-) + oxaloacetate  (intracellular)
   Genes: BPLAN_557

16. D-Fructose-1,6-bisphosphate 1-phosphohydrolase, EC 3.1.3.11
   H2O + D-fructofuranose 1,6-bisphosphate(4-) <=> beta-D-fructofuranose 6-phosphate(2-) + phosphate  (intracellular)
   Genes: BPLAN_130

17. ATP:D-fructose-6-phosphate 1-phosphotransferase, EC 2.7.1.11
   H(+) + D-fructofuranose 1,6-bisphosphate(4-) + ADP <=> ATP + beta-D-fructofuranose 6-phosphate(2-)  (intracellular)
   Genes: BPLAN_130

18. ADP:D-fructose-6-phosphate 1-phosphotransferase, EC 2.7.1.146
   H(+) + AMP + D-fructofuranose 1,6-bisphosphate(4-) <=> ADP + beta-D-fructofuranose 6-phosphate(2-)  (intracellular)
   Genes: BPLAN_130

19. ATP:3-phospho-D-glycerate 1-phosphotransferase, EC 2.7.2.3
   3-phosphonato-D-glyceroyl phosphate(4-) + ADP <=> 3-phospho-D-glycerate + ATP  (intracellular)
   Genes: BPLAN_346